One subsystem of AGORA2 Lactobacillus plantarum subsp plantarum P 8, a genome-scale metabolic model of Lactobacillus plantarum subsp plantarum P 8, version 2.01: 8 reactions and 4 genes.
Reactions are grouped by the subsystem they have in other AGORA2 strains.

1. Glycochenodeoxycholate hydrolysis by bile salt hydrolase (EC 3.5.1.24)
   glycochenodeoxycholate + Water => chenodeoxycholate + Glycine + proton  (extracellular)
   Genes: 767468.48.2862.peg or 767468.48.2864.peg

2. Glycocholate hydrolysis by bile salt hydrolase (EC 3.5.1.24)
   glycocholate + Water => Cholate + Glycine + proton  (extracellular)
   Genes: 767468.48.2862.peg or 767468.48.2864.peg

3. Glycodeoxycholate hydrolysis by bile salt hydrolase (EC 3.5.1.24)
   Glycodeoxycholic Acid + Water => deoxycholic acid + Glycine + proton  (extracellular)
   Genes: LBP_RS04355 or LBP_RS07570

4. Glycolithocholate hydrolysis by bile salt hydrolase (EC 3.5.1.24)
   glycolithocholate + Water => lithocholate + Glycine  (extracellular)

5. Taurochenodeoxycholate hydrolysis by bile salt hydrolase (EC 3.5.1.24, EC 3.5.1.74)
   Water + taurochenodeoxycholate => chenodeoxycholate + proton + Taurine  (extracellular)
   Genes: 767468.48.2862.peg or 767468.48.2864.peg

6. Taurocholate hydrolysis by bile salt hydrolase (EC 3.5.1.24)
   Water + taurocholate => Cholate + proton + Taurine  (extracellular)
   Genes: 767468.48.2862.peg or 767468.48.2864.peg

7. Taurodeoxycholate hydrolysis by bile salt hydrolase (EC 3.5.1.24)
   Water + Taurodeoxycholic acid => deoxycholic acid + Taurine  (extracellular)
   Genes: LBP_RS04355 or LBP_RS07570

8. Taurolithocholate hydrolysis by bile salt hydrolase (EC 3.5.1.24)
   taurolithocholate + Water => lithocholate + Taurine  (extracellular)

Subsystem: Bile acid metabolism